AGORA2 Bacteroides fragilis HMW 610: Pyruvate metabolism
Organism: Bacteroides fragilis HMW 610
22 reactions and 31 genes.

- Aminoacetaldehyde + H2O + NAD+ <=> Glycine + 2 H+ + NADH in the cytosol. aldehyde dehydrogenase (aminoacetaldehyde, nad[c]) (EC 1.2.1.3), encoded by HMPREF1203_RS02670.
- (R)-Acetoin <=> (S)-Acetoin in the cytosol. (R)-Acetoin racemase, encoded by HMPREF1203_RS12495 or WP_005781503.1.
- D-Glyceraldehyde + H+ + NADH <=> Glycerol + NAD+ in the cytosol. alcohol dehydrogenase (glycerol) (EC 1.1.1.1), encoded by WP_005806615.1 or HMPREF1203_RS20225.
- L-lactate => Acetaldehyde + Formate in the cytosol. S lactate acetaldehyde lyase formate forming, encoded by HMPREF1203_RS01175.
- glycolaldehyde + H+ + NADH <=> 1,2-Ethanediol + NAD+ in the cytosol. Lactaldehyde reductase (glycolaldehyde), encoded by WP_005812198.1 or HMPREF1203_RS01625.
- L-malate + NADP+ => CO2 + NADPH + Pyruvate in the cytosol. Malic Enzyme (NADP) (EC 1.1.1.40), encoded by HMPREF1203_RS13780.
- CO2 + Pyruvate <=> enol-Oxaloacetate + H+ in the cytosol. 2-Hydroxyethylenedicarboxylate carboxy-lyase (pyruvate-forming), encoded by WP_005809417.1.
- enol-Oxaloacetate <=> Acetylenedicarboxylate + H2O in the cytosol. 2-Hydroxyethylenedicarboxylate hydro-lyase, encoded by WP_005806319.1.
- Acetylenedicarboxylate + H2O + H+ <=> CO2 + Pyruvate in the cytosol. acetylenedicarboxylate carboxy-lyase (pyruvate-forming), encoded by WP_005806319.1.
- D-lactate + NAD+ <=> H+ + NADH + Pyruvate in the cytosol. D-Lactate Dehydrogenase (EC 1.1.1.28), encoded by HMPREF1203_RS09805 or HMPREF1203_RS09805.
- CoA + Pyruvate => Acetyl-CoA + Formate in the cytosol. pyruvate formate lyase (EC 2.3.1.54), encoded by (HMPREF1203_RS03380 or HMPREF1203_RS09470 or WP_005811649.1) or (HMPREF1203_RS09465 or HMPREF1203_RS03385).
- Acetyl-CoA + Carboxybiotin-carboxyl-carrier protein => Holocarboxylase (biotin covalent bound to Lys residue of apoC) + Malonyl-CoA in the cytosol. Acetyl-CoA:carbon-dioxide ligase (ADP-forming) (EC 6.4.1.2), encoded by (HMPREF1203_RS14145 or HMPREF1203_RS10750) and (HMPREF1203_RS10750 or HMPREF1203_RS14145).
- Acetyl-CoA + CO2 + Reduced ferredoxin <=> CoA + Oxidized ferredoxin + H+ + Pyruvate in the cytosol. Pyruvate-flavodoxin oxidoreductase (EC 1.2.7.-) (EC 1.2.7.1), encoded by HMPREF1203_RS14975.
- H2O + Pyruvate + Ubiquinone-8 => Acetate + CO2 + Ubiquinol-8 in the cytosol. pyruvate oxidase (EC 1.2.2.2), encoded by HMPREF1203_RS14715.
- Acetate + ATP <=> Acetyl phosphate + ADP in the cytosol. acetate kinase (EC 2.7.2.1), encoded by HMPREF1203_RS05715 or WP_005810807.1.
- Acetyl-CoA + phosphate <=> Acetyl phosphate + CoA in the cytosol. phosphotransacetylase (EC 2.3.1.8), encoded by WP_005810809.1 or HMPREF1203_RS05710.
- Dihydroxyacetone phosphate => methylglyoxal + phosphate in the cytosol. Methylglyoxal Synthase (EC 4.2.3.3), encoded by WP_005808465.1 or HMPREF1203_RS12745.
- Reduced glutathione + methylglyoxal => (R)-S-lactoylglutathionate(1-) in the cytosol. Lactoylglutathione Lyase (EC 4.4.1.5), encoded by HMPREF1203_RS09770 or WP_005809538.1.
- H2O + (R)-S-lactoylglutathionate(1-) => Reduced glutathione + H+ + D-lactate in the cytosol. Hydroxyacylglutathione Hydrolase (EC 3.1.2.6), encoded by HMPREF1203_RS10195.
- 2 Ferricytochrome c + D-lactate => 2 Ferrocytochrome C + 2 H+ + Pyruvate in the cytosol. D-Lactate dehydrogenase irreversible (EC 1.1.2.4, 1.1.2.5), encoded by HMPREF1203_RS09805.
- D-lactate + Ubiquinone-8 => Pyruvate + Ubiquinol-8 in the cytosol. D-lactate dehydrogenase (EC 1.1.2.4), encoded by HMPREF1203_RS09805.
- CO2 + H2O + Phosphoenolpyruvate => H+ + Oxaloacetate + phosphate in the cytosol. phosphoenolpyruvate carboxylase (EC 4.1.1.31), encoded by HMPREF1203_RS21020.